L-tryptophan degradation VI (via tryptamine) in an organism or community that the file does not name
Subsystem of Oscillatoria-nigro-viridis (paromita98/RECONSTRUCTION-OF-GENOME-SCALE-METABOLIC-MODEL), a genome-scale metabolic model of an organism or community that the file does not name. It holds 19 reactions.

1. Tryptamine:oxygen oxidoreductase(deaminating)(flavin-containing), EC 1.4.3.4, 1.4.3.9
   H2O + O2 + Tryptamine => NH3 + H2O2 + Indoleacetaldehyde  (cytosol)

2. indole-3-acetaldehyde:oxygen oxidoreductase, EC 1.2.3.7
   H2O + O2 + Indoleacetaldehyde => H+ + H2O2 + Indoleacetate  (cytosol)

3. Tyramine:oxygen oxidoreductase(deaminating)(flavin-containing), EC 1.4.3.4, 1.4.3.9
   H2O + O2 + Tyramine => NH3 + H2O2 + 4-Hydroxyphenylacetaldehyde  (cytosol)

4. Aminoacetone:oxygen oxidoreductase(deaminating)(flavin-containing), EC 1.4.3.4, 1.4.3.9
   H2O + O2 + Aminoacetone => NH3 + H2O2 + 2-Oxopropanal  (cytosol)

5. 4-[(1R)-2-Amino-1-hydroxyethyl]-1,2-benzenediol:oxygen oxidoreductase(deaminating)(flavin-containing), EC 1.4.3.4, 1.4.3.9
   H2O + O2 + Arterenol => NH3 + H2O2 + 3,4-Dihydroxymandelaldehyde  (cytosol)

6. Phenethylamine:oxygen oxidoreductase (deaminating), EC 1.4.3.4, 1.4.3.9
   H2O + O2 + Phenethylamine => NH3 + H2O2 + alpha-Tolualdehyde  (cytosol)

7. 5-Hydroxytryptamine:oxygen oxidoreductase(deaminating)(flavin-containing), EC 1.4.3.4, 1.4.3.9
   H2O + O2 + Serotonin => NH3 + H2O2 + 5-Hydroxyindoleacetaldehyde  (cytosol)

8. 4-[(1R)-1-Hydroxy-2-(methylamino)ethyl]-1,2-benzenediol:oxygen oxidoreductase(deaminating)(flavin-containing), EC 1.4.3.4, 1.4.3.9
   H2O + O2 + L-Adrenaline => H2O2 + 3,4-Dihydroxymandelaldehyde + Methanamine  (cytosol)

9. N-Acetylputrescine:oxygen oxidoreductase(deaminating)(flavin-containing), EC 1.4.3.4, 1.4.3.9
   H2O + O2 + N-Acetylputrescine => NH3 + H2O2 + N4-Acetylaminobutanal  (cytosol)

10. 4-(2-Aminoethyl)-1,2-benzenediol:oxygen oxidoreductase(deaminating)(flavin-containing), EC 1.4.3.4, 1.4.3.9
   H2O + O2 + Dopamine => NH3 + H2O2 + Protocatechuatealdehyde  (cytosol)

11. N-Methylhistamine:oxygen oxidoreductase (deaminating) (copper-containing), EC 1.4.3.4, 1.4.3.9
   H2O + O2 + 3-Methylhistamine => NH3 + H2O2 + Methylimidazoleacetaldehyde  (cytosol)

12. 3-Methoxytyramine:oxygen oxidoreductase (deaminating) (copper-containing), EC 1.4.3.4, 1.4.3.9
   H2O + O2 + 3-Methoxytyramine => NH3 + H2O2 + 3-Methoxy-4-hydroxyphenylacetaldehyde  (cytosol)

13. L-Normetanephrine:oxygen oxidoreductase (deaminating) (copper-containing), EC 1.4.3.4, 1.4.3.9
   H2O + O2 + L-Normetanephrine => NH3 + H2O2 + 3-Methoxy-4-hydroxyphenylglycolaldehyde  (cytosol)

14. L-Metanephrine:oxygen oxidoreductase (deaminating) (flavin-containing), EC 1.4.3.4, 1.4.3.9
   H2O + O2 + L-Metanephrine => H2O2 + Methanamine + 3-Methoxy-4-hydroxyphenylglycolaldehyde  (cytosol)

15. 3-Hydroxykynurenamine:oxygen oxidoreductase(deaminating)(flavin-containing), EC 1.4.3.4, 1.4.3.9
   O2 + 3-Hydroxykynurenamine => NH3 + H2O2 + Quinoline-4,8-diol  (cytosol)

16. 5-Hydroxykynurenamine:oxygen oxidoreductase(deaminating)(flavin-containing), EC 1.4.3.4, 1.4.3.9
   O2 + 5-Hydroxykynurenamine => NH3 + H2O2 + Quinoline-4,6-diol  (cytosol)

17. didemethylcitalopram:oxygen oxidoreductase(deaminating)(flavin-containing), EC 1.4.3.4, 1.4.3.9
   H2O + O2 + Didemethylcitalopram => NH3 + H2O2 + Citalopram aldehyde  (cytosol)

18. Citalopram:oxygen oxidoreductase(deaminating)(flavin-containing), EC 1.4.3.4, 1.4.3.9
   H2O + O2 + Citalopram => H2O2 + Citalopram aldehyde + (CH3)2NH  (cytosol)

19. Demethylcitalopram:oxygen oxidoreductase(deaminating)(flavin-containing), EC 1.4.3.4, 1.4.3.9
   H2O + O2 + Demethylcitalopram => H2O2 + Methanamine + Citalopram aldehyde  (cytosol)